Valine, leucine, and isoleucine metabolism in Komagataella phaffii GS115
Subsystem of modelPP_PH20 (edkerk/pcSecYeastSpecies), a genome-scale metabolic model of Komagataella phaffii GS115. It holds 8 reactions.
The model file names no subsystems; reactions are grouped by the subsystem or pathway that their identifiers have in BiGG, VMH, KEGG or MetaCyc, so a group may be only a fragment of its pathway.

- NAD+ + 3-Methylbutanoyl-CoA → H+ + NADH + 3-Methylcrotonyl-CoA in the mitochondrion. acyl-CoA dehydrogenase (isovaleryl-CoA), mitochondrial (EC 1.3.8.4, 1.3.8.7, 1.3.99.10), no gene assigned.
- ATP + Bicarbonate + 3-Methylcrotonyl-CoA → H+ + Phosphate + ADP + 3-Methylglutaconyl-CoA in the mitochondrion. methylcrotonoyl-CoA carboxylase, mitochondrial (EC 6.4.1.4), no gene assigned.
- H2O + 3-Methylglutaconyl-CoA ⇌ Hydroxymethylglutaryl-CoA in the mitochondrion. methylglutaconyl-CoA hydratase (reversible), mitochondrial (EC 4.2.1.18), no gene assigned.
- NAD+ + 2-Methylpropanoyl-CoA → H+ + NADH + 2-Methylprop-2-enoyl-CoA in the mitochondrion. acyl-CoA dehydrogenase (isobutyryl-CoA), mitochondrial (EC 1.3.8, 1.3.99.3), no gene assigned.
- H2O + 2-Methylprop-2-enoyl-CoA → (S)-3-Hydroxyisobutyryl-CoA in the mitochondrion. 3-hydroxyacyl-CoA dehydratase (3-hydroxyisobutyryl-CoA) (mitochondria) (EC 4.2.1.17), no gene assigned.
- (R)-2,3-Dihydroxy-3-methylpentanoate → H2O + (S)-3-Methyl-2-oxopentanoate in the cytoplasm. Dihydroxy-acid dehydratase (2,3-dihydroxy-3-methylpentanoate) (EC 4.2.1.9), no gene assigned. Closed in the default model.
- NAD+ + (2S,3S)-3-Hydroxy-2-methylbutanoyl-CoA ⇌ H+ + NADH + 2-Methylacetoacetyl-CoA in the mitochondrion. 3-hydroxyacyl-CoA dehydrogenase (2-Methylacetoacetyl-CoA), mitochondrial (EC 1.1.1.178, 1.1.1.35), no gene assigned.
- NAD+ + (S)-3-Hydroxyisobutyrate ⇌ H+ + NADH + (S)-Methylmalonate semialdehyde in the mitochondrion. 3-hydroxyisobutyrate dehydrogenase, mitochondrial (EC 1.1.1.31), no gene assigned.